Glycolysis / Gluconeogenesis in Halobacteriovorax marinus SJ
Subsystem of KBase model GCF_000210915.2, a genome-scale metabolic model of Halobacteriovorax marinus SJ. It holds 13 reactions and 15 genes.
The model file names no subsystems; reactions are grouped by the subsystem or pathway that their identifiers have in BiGG, VMH, KEGG or MetaCyc, so a group may be only a fragment of its pathway.

reaction | equation | compartment | EC | gene rule | PMID
rxn00247_c0: ATP:oxaloacetate carboxy-lyase (transphosphorylating;phosphoenolpyruvate-forming) | ATP + Oxaloacetate <=> ADP + CO2 + Phosphoenolpyruvate | cytosol | 4.1.1.49 | BMS_RS02155 | -
rxn00148_c0: ATP:pyruvate 2-O-phosphotransferase | ATP + Pyruvate <=> ADP + Phosphoenolpyruvate + H+ | cytosol | 2.7.1.40 | BMS_RS11895 | -
rxn00459_c0: 2-phospho-D-glycerate hydro-lyase (phosphoenolpyruvate-forming) | 2-Phospho-D-glycerate <=> H2O + Phosphoenolpyruvate | cytosol | 4.2.1.11 | BMS_RS07820 | -
rxn00781_c0: D-Glyceraldehyde-3-phosphate:NAD+ oxidoreductase(phosphorylating) | NAD + Phosphate + Glyceraldehyde3-phosphate <=> NADH + H+ + 1,3-Bisphospho-D-glycerate | cytosol | 1.2.1.12, 1.2.1.59 | BMS_RS13750 | -
rxn01100_c0: ATP:3-phospho-D-glycerate 1-phosphotransferase | ATP + 3-Phosphoglycerate <=> ADP + 1,3-Bisphospho-D-glycerate | cytosol | 2.7.2.3 | BMS_RS13755 | -
rxn00747_c0: D-glyceraldehyde-3-phosphate aldose-ketose-isomerase | Glyceraldehyde3-phosphate <=> Glycerone-phosphate | cytosol | 5.3.1.1 | BMS_RS13760 | -
rxn01106_c0: 2-Phospho-D-glycerate 2,3-phosphomutase | 2-Phospho-D-glycerate <=> 3-Phosphoglycerate | cytosol | 5.4.2.1, 5.4.2.11, 5.4.2.12 | BMS_RS02150 or BMS_RS14500 | -
rxn00543_c0: Ethanol:NAD+ oxidoreductase | NAD + Ethanol <=> NADH + H+ + Acetaldehyde | cytosol | 1.1.1.1, 1.1.1.71 | BMS_RS08480 and BMS_RS15340 | -
rxn00506_c0: Acetaldehyde:NAD+ oxidoreductase | H2O + NAD + Acetaldehyde => NADH + Acetate + 2 H+ | cytosol | 1.2.1.3, 1.2.1.5 | BMS_RS00910 and BMS_RS06920 | -
rxn00175_c0: Acetate:CoA ligase (AMP-forming) | ATP + CoA + Acetate <=> PPi + AMP + Acetyl-CoA + H+ | cytosol | 6.2.1.1 | BMS_RS04750 | -
rxn00704_c0: alpha-D-Glucose 1-phosphate 1,6-phosphomutase | Glucose-1-phosphate <=> D-glucose-6-phosphate | cytosol | 5.4.2.2, 5.4.2.5 | BMS_RS11950 | -
rxn01977_c0: alpha-D-Glucose 6-phosphate ketol-isomerase | D-glucose-6-phosphate <=> beta-D-Glucose 6-phosphate | cytosol | 5.1.3.15, 5.3.1.9 | BMS_RS13105 | -
rxn02380_c0: beta-D-Glucose 6-phosphate ketol-isomerase | beta-D-Glucose 6-phosphate <=> D-fructose-6-phosphate | cytosol | 5.3.1.9 | BMS_RS13105 | -

Genes: BMS_RS02155, BMS_RS11895, BMS_RS13750, BMS_RS00910, BMS_RS06920, BMS_RS13105, BMS_RS13760, BMS_RS13755, BMS_RS02150, BMS_RS14500, BMS_RS08480, BMS_RS15340, BMS_RS07820, BMS_RS04750, BMS_RS11950